De Novo Triacylglycerol Biosynthesis TG(15:0/18:1(9Z)/20:5(5Z,8Z,11Z,14Z,17Z)) (SMP0073630, PW074646)

Organism: Bos taurus
Category: Metabolic

Description
A triglyceride (TG, triacylglycerol, TAG, or triacylglyceride) is an ester derived from glycerol and three fatty acids. Triglycerides are the main constituents of body fat in humans and other animals, as well as vegetable fat. They are also present in the blood to enable the bidirectional transference of adipose fat and blood glucose from the liver, and are a major component of human skin oils (Wikipedia). De novo biosynthesis of triglycerides is also known as the phosphatidic acid pathway, and it is mainly associated with the liver and adipose tissue. All membrane-localized enzymes are coloured dark green in the image. First, dihydroxyacetone phosphate (or glycerone phosphate) from glycolysis is used by the cytosolic enzyme glycerol-3-phosphate dehydrogenase [NAD(+)] to synthesize sn-glycerol 3-phosphate. Second, the mitochondrial outer membrane enzyme glycerol-3-phosphate acyltransferase esterifies an acyl-group to the sn-1 position of sn-glycerol 3-phosphate to form 1-acyl-sn-glycerol 3-phosphate (lysophosphatidic acid or LPA). The next three steps are localized to the endoplasmic reticulum membrane. The enzyme 1-acyl-sn-glycerol-3-phosphate acyltransferase converts LPA into phosphatidic acid (1,2-diacyl-sn-glycerol 3-phosphate) by esterifying an acyl-group to the sn-2 position of the glycerol backbone. Next, magnesium-dependent phosphatidate phosphatase catalyzes the conversion of phosphatidic acid into diacylglycerol. Last, the enzyme diacylglycerol O-acyltransferase synthesizes triacylglycerol from diacylglycerol and a fatty acyl-CoA.

Reactions and transport
1. NADH + Dihydroxyacetone phosphate + Hydrogen Ion => NAD + Glycerol 3-phosphate; catalyst: Glycerol-3-phosphate dehydrogenase [NAD(+)], cytoplasmic (GPD1)
2. Pentadecanoyl-CoA + Glycerol 3-phosphate => Coenzyme A + LPA(15:0/0:0); catalyst: Dihydroxyacetone phosphate acyltransferase (GNPAT)
3. Transport: LPA(15:0/0:0) [Mitochondrial Outer Membrane] => LPA(15:0/0:0) [Endoplasmic Reticulum Membrane]
4. Oleoyl-CoA + LPA(15:0/0:0) => Coenzyme A + PA(15:0/18:1(9Z)); catalyst: 1-acyl-sn-glycerol-3-phosphate acyltransferase alpha (AGPAT1)
5. Water + PA(15:0/18:1(9Z)) => DG(15:0/18:1(9Z)/0:0) + Phosphate; catalyst: Lipin 1 (LPIN1)
6. DG(15:0/18:1(9Z)/0:0) + Eicosapentaenoyl-CoA => Coenzyme A + TG(15:0/18:1(9Z)/20:5(5Z,8Z,11Z,14Z,17Z)); catalyst: Diacylglycerol O-acyltransferase 1 (DGAT1)

Linked pathways
Glycolysis via Dihydroxyacetone phosphate

Proteins
Glycerol-3-phosphate dehydrogenase [NAD(+)], cytoplasmic (GPD1, Q5EA88); Dihydroxyacetone phosphate acyltransferase (GNPAT, A4IF87); Lipin 1 (LPIN1, E1BPE8); Diacylglycerol O-acyltransferase 1 (DGAT1, Q8MK44); 1-acyl-sn-glycerol-3-phosphate acyltransferase alpha (AGPAT1, Q95JH2)

Metabolites
Coenzyme A; DG(15:0/18:1(9Z)/0:0); Dihydroxyacetone phosphate; Eicosapentaenoyl-CoA; Glycerol 3-phosphate; Hydrogen Ion; LPA(15:0/0:0); NAD; NADH; Oleoyl-CoA; PA(15:0/18:1(9Z)); Pentadecanoyl-CoA; Phosphate; TG(15:0/18:1(9Z)/20:5(5Z,8Z,11Z,14Z,17Z)); Water